Xylene degradation in Nocardiopsis alba (strain ATCC BAA-2165 / BE74)
Subsystem of Path2Models BMID000000142465, a genome-scale metabolic model of Nocardiopsis alba (strain ATCC BAA-2165 / BE74). It holds 1 reaction and 1 gene.
The model assigns no subsystems; reactions are grouped by the KEGG pathway of their KEGG reaction, so a group may be only a fragment of its pathway. Arrows are two-way because the pipeline did not curate directions.

reaction | equation | compartment | EC | gene rule | PMID
MNXR15981_i: R05247 | H(+) + NADH(2-) + dioxygen + p-cumate <=> cis-5,6-dihydroxy-4-isopropylcyclohexa-1,3-dienecarboxylate + NAD(+) | intracellular | 1.13.11.-, 1.14.12.- | B005_5504 | -